One subsystem of Path2Models BMID000000140459, a genome-scale metabolic model of Bifidobacterium longum (strain NCC 2705): 1 reaction and 3 genes.
The model assigns no subsystems; reactions are grouped by the KEGG pathway of their KEGG reaction, so a group may be only a fragment of its pathway. Arrows are two-way because the pipeline did not curate directions.

1. (1S,2R)-1-C-(indol-3-yl)glycerol 3-phosphate D-glyceraldehyde-3-phosphate-lyase, EC 4.1.2.8, 4.2.1.20
   indole + D-glyceraldehyde 3-phosphate <-> (1S,2R)-1-C-(indol-3-yl)glycerol 3-phosphate(2-)  (intracellular)
   Genes: BL0755 or MetaCyc_GI1E_423_MONOMER or MetaCyc_GI1E_424_MONOMER
   KEGG R02340

Genes: BL0755, MetaCyc_GI1E_423_MONOMER, MetaCyc_GI1E_424_MONOMER

Subsystem: Benzoxazinoid biosynthesis